Clostridium beijerinckii NCIMB 8052 (cgj-tang/MAMBO_MCMC_run): Transport
Organism: Clostridium beijerinckii NCIMB 8052
77 reactions and 194 genes.
The model file names no subsystems; reactions are grouped by the subsystem or pathway that their identifiers have in BiGG, VMH, KEGG or MetaCyc, so a group may be only a fragment of its pathway.

1. acetyl-CoA: 4-hydroxybutanoate CoA transferase, EC 2.8.3.-
   4-Hydroxybutanoate + Acetyl-CoA <-> 4-Hydroxybutyryl-CoA + acetate  (cytosol)
   Genes: g.689.peg.1078

2. N-Acetyl-D-glucosamine transport via PEP:Pyr PTS, EC 2.7.1.69
   N-acetyl-D-glucosamine [extracellular] + Phosphoenolpyruvate [cytosol] -> N-acetyl-D-glucosamine 6-phosphate(2-) [cytosol] + pyruvate [cytosol]
   Genes: g.689.peg.919 and g.689.peg.1464 and g.689.peg.4446 and g.689.peg.4446

3. Adenosylcobalamin transport via ABC system
   Adenosylcobalamin [extracellular] + ATP [cytosol] + H2O [cytosol] -> Adenosylcobalamin [cytosol] + ADP [cytosol] + H+ [cytosol] + phosphate [cytosol]
   Genes: (g.689.peg.3991 or g.689.peg.4520) and (g.689.peg.4879 or g.689.peg.3778) and (g.689.peg.4743 or g.689.peg.3754)

4. AMP transport in/out via proton symport
   AMP [extracellular] + H+ [extracellular] <-> AMP [cytosol] + H+ [cytosol]

5. arbutin transport via PEP:Pyr PTS
   Arbutin [extracellular] + Phosphoenolpyruvate [cytosol] -> Arbutin 6-phosphate [cytosol] + pyruvate [cytosol]
   Genes: g.689.peg.1464 and g.689.peg.919 and (g.689.peg.2267 or g.689.peg.4756 or g.689.peg.2091 or g.689.peg.4021) and (g.689.peg.2267 or g.689.peg.4756 or g.689.peg.2091 or g.689.peg.4021) and (g.689.peg.4021 or g.689.peg.2091 or g.689.peg.4756 or g.689.peg.2267)

6. L-arabinose transport via ABC system, EC 3.6.3.17
   L-arabinose [extracellular] + ATP [cytosol] + H2O [cytosol] -> ADP [cytosol] + L-arabinose [cytosol] + H+ [cytosol] + phosphate [cytosol]
   Genes: (g.689.peg.5277 and g.689.peg.5245 and (g.689.peg.5014 or g.689.peg.396)) or g.689.peg.5287 or g.689.peg.762 or g.689.peg.4548 or g.689.peg.4940 or ((g.689.peg.4 or g.689.peg.1548) and Unknown and g.689.peg.1068) or g.689.peg.4052

7. L-asparagine reversible transport via proton symport
   L-asparagine [extracellular] + H+ [extracellular] <-> L-asparagine [cytosol] + H+ [cytosol]

8. L-aspartate reversible transport via proton symport
   L-aspartate(1-) [extracellular] + H+ [extracellular] <-> L-aspartate(1-) [cytosol] + H+ [cytosol]

9. Cob(II)alamin transport via ABC system
   ATP [cytosol] + Cob(II)alamin [extracellular] + H2O [cytosol] -> ADP [cytosol] + Cob(II)alamin [cytosol] + H+ [cytosol] + phosphate [cytosol]
   Genes: (g.689.peg.3754 or g.689.peg.4743) and (g.689.peg.4879 or g.689.peg.3778) and (g.689.peg.3991 or g.689.peg.4520)

10. cadmium transport out via ABC system, EC 3.6.3.3, 3.6.3.46
   ATP [cytosol] + Cadmium [cytosol] + H2O [cytosol] -> ADP [cytosol] + Cadmium [extracellular] + H+ [cytosol] + phosphate [cytosol]
   Genes: g.689.peg.4634

11. choline transport via ABC system
   ATP [cytosol] + Choline [extracellular] + H2O [cytosol] -> ADP [cytosol] + Choline [cytosol] + H+ [cytosol] + phosphate [cytosol]
   Genes: g.689.peg.2337

12. cobalt transport in/out via permease (no H+)
   Co2+ [cytosol] <-> Co2+ [extracellular]
   Genes: g.689.peg.998 or g.689.peg.1846

13. D-alanine transport via proton symport, EC 2.7.1.107
   D-alanine [extracellular] + H+ [extracellular] <-> D-alanine [cytosol] + H+ [cytosol]
   Genes: g.689.peg.4255 or g.689.peg.3990 or g.689.peg.2771 or (Unknown and (g.689.peg.3990 or g.689.peg.2771 or g.689.peg.4255))

14. iron (II) transport via ABC system
   ATP [cytosol] + Fe2+ [extracellular] + H2O [cytosol] -> ADP [cytosol] + Fe2+ [cytosol] + H+ [cytosol] + phosphate [cytosol]
   Genes: g.689.peg.1740 or g.689.peg.3454

15. iron (III) transport via ABC system, EC 3.6.3.30
   ATP [cytosol] + Fe3+ [extracellular] + H2O [cytosol] -> ADP [cytosol] + Fe3+ [cytosol] + H+ [cytosol] + phosphate [cytosol]
   Genes: Unknown

16. D-fructose transport via PEP:Pyr PTS
   D-Fructose [extracellular] + Phosphoenolpyruvate [cytosol] -> D-Fructose 1-phosphate [cytosol] + pyruvate [cytosol]
   Genes: g.689.peg.919 and (g.689.peg.3745 or g.689.peg.1794 or g.689.peg.4495) and (g.689.peg.4521 or g.689.peg.1794 or g.689.peg.3794 or g.689.peg.2230) and g.689.peg.1464 and g.689.peg.1794

17. D-galactonate transport via proton symport, reversible
   D-Galactonate [extracellular] + H+ [extracellular] <-> D-Galactonate [cytosol] + H+ [cytosol]
   Genes: g.689.peg.4624

18. Galactitol transport via PEP:Pyr PTS
   galactitol [extracellular] + Phosphoenolpyruvate [cytosol] -> Galactitol 1-phosphate [cytosol] + pyruvate [cytosol]
   Genes: g.689.peg.919 and (g.689.peg.4486 or g.689.peg.1765 or g.689.peg.1320) and g.689.peg.1464 and (g.689.peg.1640 or g.689.peg.1057 or g.689.peg.4389) and (g.689.peg.1831 or g.689.peg.1638 or g.689.peg.4257)

19. galacturonate transport in via proton symport
   D-Galacturonate [cytosol] + H+ [cytosol] <-> D-Galacturonate [extracellular] + H+ [extracellular]

20. D-galactose transport via ABC system, EC 3.6.3.17
   ATP [cytosol] + D-Galactose [extracellular] + H2O [cytosol] -> ADP [cytosol] + D-Galactose [cytosol] + H+ [cytosol] + phosphate [cytosol]
   Genes: (g.689.peg.2029 or g.689.peg.2141 or g.689.peg.3132 or g.689.peg.1962 or g.689.peg.235 or g.689.peg.3625 or g.689.peg.3926 or g.689.peg.2623 or g.689.peg.5013 or g.689.peg.3276 or g.689.peg.2516 or g.689.peg.3348 or g.689.peg.2642 or g.689.peg.4451 or g.689.peg.2105 or g.689.peg.2798 or g.689.peg.4117 or g.689.peg.3485 or g.689.peg.931 or g.689.peg.3495 or g.689.peg.1037 or g.689.peg.2367 or g.689.peg.2200) and g.689.peg.4701 and g.689.peg.4582

21. D-glucosamine transport via PEP:Pyr PTS
   D-Glucosamine [extracellular] + Phosphoenolpyruvate [cytosol] -> D-Glucosamine 6-phosphate [cytosol] + pyruvate [cytosol]
   Genes: g.689.peg.1464 and g.689.peg.919

22. D-glucose transport via ABC system, EC 3.6.3.17
   ATP [cytosol] + D-glucose [extracellular] + H2O [cytosol] -> ADP [cytosol] + D-glucose [cytosol] + H+ [cytosol] + phosphate [cytosol]
   Genes: (g.689.peg.5245 and g.689.peg.5277 and (g.689.peg.5014 or g.689.peg.396)) or g.689.peg.5287

23. D-glucose transport via PEP:Pyr PTS
   D-glucose [extracellular] + Phosphoenolpyruvate [cytosol] -> D-Glucose 6-phosphate [cytosol] + pyruvate [cytosol]
   Genes: (g.689.peg.5090 and g.689.peg.5090 and (g.689.peg.3297 or g.689.peg.4262 or g.689.peg.4363 or g.689.peg.4253 or g.689.peg.4992 or g.689.peg.5090)) or ((g.689.peg.4363 or g.689.peg.4253 or g.689.peg.3297 or g.689.peg.4262 or g.689.peg.5090 or g.689.peg.4992) and g.689.peg.5090 and g.689.peg.919 and g.689.peg.5090 and g.689.peg.1464) or ((g.689.peg.4383 or g.689.peg.4174 or g.689.peg.4528) and (g.689.peg.4174 or g.689.peg.4528 or g.689.peg.4383))

24. L-glutamine transport via ABC system, EC 3.6.3.21
   ATP [cytosol] + L-glutamine [extracellular] + H2O [cytosol] -> ADP [cytosol] + L-glutamine [cytosol] + H+ [cytosol] + phosphate [cytosol]
   Genes: (g.689.peg.1476 or g.689.peg.3456) and g.689.peg.1705 and Unknown

25. L-glutamate transport via proton symport, reversible
   L-glutamate(1-) [extracellular] + H+ [extracellular] <-> L-glutamate(1-) [cytosol] + H+ [cytosol]
   Genes: g.689.peg.387 or g.689.peg.2687

26. Glycine betaine transport via ABC system
   ATP [cytosol] + glycine betaine [extracellular] + H2O [cytosol] -> ADP [cytosol] + glycine betaine [cytosol] + H+ [cytosol] + phosphate [cytosol]
   Genes: g.689.peg.2669 or g.689.peg.2201 or g.689.peg.2049

27. sn-Glycerol 3-phosphate transport via ABC system, EC 3.6.3.20
   ATP [cytosol] + Glycerol 3-phosphate [extracellular] + H2O [cytosol] -> ADP [cytosol] + Glycerol 3-phosphate [cytosol] + H+ [cytosol] + phosphate [cytosol]
   Genes: g.689.peg.1538

28. Gly-Cys ABC transporter
   ATP [cytosol] + Gly-Cys [extracellular] + H2O [cytosol] -> ADP [cytosol] + Gly-Cys [cytosol] + H+ [cytosol] + phosphate [cytosol]
   Genes: g.689.peg.3457 or g.689.peg.4408 or g.689.peg.4334 or g.689.peg.3190 or g.689.peg.3060 or g.689.peg.4695 or g.689.peg.4310 or g.689.peg.2714 or g.689.peg.3558

29. Glycyl-L-tyrosine transport via ABC system
   ATP [cytosol] + Glycyl-L-tyrosine [extracellular] + H2O [cytosol] -> ADP [cytosol] + Glycyl-L-tyrosine [cytosol] + H+ [cytosol] + phosphate [cytosol]
   Genes: g.689.peg.4408 or g.689.peg.3457 or g.689.peg.4334 or g.689.peg.3190 or g.689.peg.4695 or g.689.peg.3060 or g.689.peg.3558 or g.689.peg.4310 or g.689.peg.2714

30. hydrogen transport
   Hydrogen [cytosol] <-> Hydrogen [extracellular]

31. Heme transport via ABC system, EC 3.6.3.41
   ATP [cytosol] + H2O [cytosol] + Protoheme [extracellular] -> ADP [cytosol] + H+ [cytosol] + Protoheme [cytosol] + phosphate [cytosol]
   Genes: Unknown

32. hexanesulfonate transport via ABC system
   ATP [cytosol] + H2O [cytosol] + hexanesulfonate [extracellular] -> ADP [cytosol] + H+ [cytosol] + hexanesulfonate [cytosol] + phosphate [cytosol]
   Genes: g.689.peg.4045 and (g.689.peg.4804 or g.689.peg.4129) and (g.689.peg.4163 or g.689.peg.494)

33. L-histidine reversible transport via proton symport
   H+ [extracellular] + L-histidine [extracellular] <-> H+ [cytosol] + L-histidine [cytosol]

34. L-isoleucine transport via ABC system
   ATP [cytosol] + H2O [cytosol] + L-isoleucine [extracellular] -> ADP [cytosol] + H+ [cytosol] + L-isoleucine [cytosol] + phosphate [cytosol]
   Genes: g.689.peg.2910 or g.689.peg.4183 or g.689.peg.662 or g.689.peg.2150 or g.689.peg.4281 or g.689.peg.358 or g.689.peg.192 or g.689.peg.2437 or g.689.peg.908 or g.689.peg.4249 or g.689.peg.2809 or g.689.peg.4772 or g.689.peg.752 or g.689.peg.2196 or g.689.peg.776 or g.689.peg.4099

35. L-isoleucine reversible transport via proton symport
   H+ [extracellular] + L-isoleucine [extracellular] <-> H+ [cytosol] + L-isoleucine [cytosol]
   Genes: g.689.peg.943

36. lactose transport via ABC system (import)
   ATP [cytosol] + H2O [cytosol] + Lactose [extracellular] -> ADP [cytosol] + H+ [cytosol] + Lactose [cytosol] + phosphate [cytosol]

37. L-cysteate transport via ABC system
   L-cysteate(1-) [extracellular] + ATP [cytosol] + H2O [cytosol] -> L-cysteate(1-) [cytosol] + ADP [cytosol] + H+ [cytosol] + phosphate [cytosol]
   Genes: (g.689.peg.4129 or g.689.peg.4804) and (g.689.peg.494 or g.689.peg.4163) and g.689.peg.4045

38. L-leucine transport via ABC system
   ATP [cytosol] + H2O [cytosol] + L-leucine [extracellular] -> ADP [cytosol] + H+ [cytosol] + L-leucine [cytosol] + phosphate [cytosol]
   Genes: g.689.peg.4183 or g.689.peg.662 or g.689.peg.2910 or g.689.peg.4281 or g.689.peg.2150 or g.689.peg.192 or g.689.peg.358 or g.689.peg.2437 or g.689.peg.908 or g.689.peg.4249 or g.689.peg.2809 or g.689.peg.4772 or g.689.peg.752 or g.689.peg.776 or g.689.peg.4099 or g.689.peg.2196

39. L-leucine reversible transport via proton symport
   H+ [extracellular] + L-leucine [extracellular] <-> H+ [cytosol] + L-leucine [cytosol]
   Genes: g.689.peg.943

40. maltohexaose transport via ABC system
   ATP [cytosol] + H2O [cytosol] + Maltohexaose [extracellular] -> ADP [cytosol] + H+ [cytosol] + Maltohexaose [cytosol] + phosphate [cytosol]
   Genes: g.689.peg.1232 or g.689.peg.2479 or g.689.peg.1131 or g.689.peg.2526 or g.689.peg.5287

41. Maltotriose transport via ABC system, EC 3.6.3
   ATP [cytosol] + H2O [cytosol] + maltotriose [extracellular] -> ADP [cytosol] + H+ [cytosol] + maltotriose [cytosol] + phosphate [cytosol]
   Genes: Unknown and g.689.peg.5287 and (g.689.peg.1232 or g.689.peg.2479) and (g.689.peg.2526 or g.689.peg.1131)

42. maltose transport via ABC system, EC 3.6.3.19
   ATP [cytosol] + H2O [cytosol] + Maltose [extracellular] -> ADP [cytosol] + H+ [cytosol] + Maltose [cytosol] + phosphate [cytosol]
   Genes: g.689.peg.5287 or ((g.689.peg.5014 or g.689.peg.396) and g.689.peg.5277 and g.689.peg.5245) or g.689.peg.5287 or ((g.689.peg.2526 or g.689.peg.1131) and (g.689.peg.1232 or g.689.peg.2479) and Unknown)

43. maltose transport via PEP:Pyr PTS
   Maltose [extracellular] + Phosphoenolpyruvate [cytosol] -> Maltose 6-phosphate [cytosol] + pyruvate [cytosol]
   Genes: (g.689.peg.4383 or g.689.peg.4174 or g.689.peg.4528) and g.689.peg.1464 and g.689.peg.919 and (g.689.peg.4174 or g.689.peg.4528 or g.689.peg.4383)

44. D-mannose transport via PEP:Pyr PTS
   D-Mannose [extracellular] + Phosphoenolpyruvate [cytosol] -> D-Mannose 6-phosphate [cytosol] + pyruvate [cytosol]
   Genes: g.689.peg.5251 or g.689.peg.2990 or g.689.peg.3113 or g.689.peg.4764 or g.689.peg.5042 or g.689.peg.4350 or g.689.peg.5227 or (g.689.peg.919 and (g.689.peg.3745 or g.689.peg.5299 or g.689.peg.5027 or g.689.peg.4076 or g.689.peg.5200 or g.689.peg.4495) and g.689.peg.1464 and (g.689.peg.5109 or g.689.peg.4518 or g.689.peg.4629 or g.689.peg.189 or g.689.peg.5298 or g.689.peg.2598 or g.689.peg.5165 or g.689.peg.3913) and (g.689.peg.3794 or g.689.peg.2230 or g.689.peg.4327 or g.689.peg.4521 or g.689.peg.5265 or g.689.peg.5145 or g.689.peg.2598 or g.689.peg.2651 or g.689.peg.5165))

45. D-methionine transport via ABC system
   ATP [cytosol] + H2O [cytosol] + D-Methionine [extracellular] -> ADP [cytosol] + H+ [cytosol] + D-Methionine [cytosol] + phosphate [cytosol]
   Genes: (g.689.peg.4410 or g.689.peg.4331) and (g.689.peg.4938 or g.689.peg.4265) and Unknown

46. L-methionine S-oxide transport via ABC system
   ATP [cytosol] + H2O [cytosol] + L-Methionine Sulfoxide [extracellular] -> ADP [cytosol] + H+ [cytosol] + L-Methionine Sulfoxide [cytosol] + phosphate [cytosol]
   Genes: (g.689.peg.4938 or g.689.peg.4265) and (g.689.peg.4410 or g.689.peg.4331) and Unknown

47. L-methionine R-oxide transport via ABC system
   ATP [cytosol] + H2O [cytosol] + L-methionine-R-sulfoxide [extracellular] -> ADP [cytosol] + H+ [cytosol] + L-methionine-R-sulfoxide [cytosol] + phosphate [cytosol]
   Genes: Unknown and (g.689.peg.4938 or g.689.peg.4265) and (g.689.peg.4410 or g.689.peg.4331)

48. L-methionine transport via ABC system
   ATP [cytosol] + H2O [cytosol] + L-methionine [extracellular] -> ADP [cytosol] + H+ [cytosol] + L-methionine [cytosol] + phosphate [cytosol]
   Genes: Unknown and (g.689.peg.4938 or g.689.peg.4265) and (g.689.peg.4410 or g.689.peg.4331)

49. mannitol transport via PEP:Pyr PTS
   D-Mannitol [extracellular] + Phosphoenolpyruvate [cytosol] -> D-Mannitol 1-phosphate [cytosol] + pyruvate [cytosol]
   Genes: g.689.peg.1134 and g.689.peg.919 and g.689.peg.1382 and g.689.peg.1464 and g.689.peg.1382

50. manganese transport in via proton symport
   H+ [extracellular] + Mn2+ [extracellular] -> H+ [cytosol] + Mn2+ [cytosol]
   Genes: g.689.peg.2755 or g.689.peg.220 or g.689.peg.3352

51. molybdate transport via ABC system, EC 3.6.3.29
   ATP [cytosol] + H2O [cytosol] + Molybdate [extracellular] -> ADP [cytosol] + H+ [cytosol] + Molybdate [cytosol] + phosphate [cytosol]
   Genes: g.689.peg.1976

52. MOPS transport via ABC system
   ATP [cytosol] + H2O [cytosol] + 3-(n-Morpholino)Propanesulfonic Acid [extracellular] -> ADP [cytosol] + H+ [cytosol] + 3-(n-Morpholino)Propanesulfonic Acid [cytosol] + phosphate [cytosol]
   Genes: g.689.peg.4045 and (g.689.peg.4163 or g.689.peg.494) and (g.689.peg.4804 or g.689.peg.4129)

53. methanesulfonate transport via ABC system (periplasm)
   ATP [cytosol] + H2O [cytosol] + methanesulfonate [extracellular] -> ADP [cytosol] + H+ [cytosol] + methanesulfonate [cytosol] + phosphate [cytosol]
   Genes: (g.689.peg.4163 or g.689.peg.494) and (g.689.peg.4804 or g.689.peg.4129) and g.689.peg.4045

54. nitrite transport in via proton symport, reversible
   H+ [extracellular] + Nitrite [extracellular] <-> H+ [cytosol] + Nitrite [cytosol]
   Genes: g.689.peg.5011

55. L-phenylalanine reversible transport via proton symport
   H+ [extracellular] + L-phenylalanine [extracellular] <-> H+ [cytosol] + L-phenylalanine [cytosol]

56. phosphate transport via ABC system, EC 3.6.3.27
   ATP [cytosol] + H2O [cytosol] + phosphate [extracellular] -> ADP [cytosol] + H+ [cytosol] + 2 phosphate [cytosol]
   Genes: g.689.peg.887 and g.689.peg.119 and g.689.peg.749 and g.689.peg.102

57. L-proline transport via ABC system
   ATP [cytosol] + H2O [cytosol] + L-proline [extracellular] -> ADP [cytosol] + H+ [cytosol] + phosphate [cytosol] + L-proline [cytosol]
   Genes: g.689.peg.2201 or g.689.peg.2669 or g.689.peg.2049

58. D-ribose transport via ABC system, EC 3.6.3.17
   ATP [cytosol] + H2O [cytosol] + D-ribose [extracellular] -> ADP [cytosol] + H+ [cytosol] + phosphate [cytosol] + D-ribose [cytosol]
   Genes: g.689.peg.4190 and g.689.peg.4591 and Unknown and g.689.peg.4712

59. salicin transport via PEP:Pyr PTS
   Phosphoenolpyruvate [cytosol] + Salicin [extracellular] -> pyruvate [cytosol] + Salicin 6-phosphate [cytosol]
   Genes: g.689.peg.1464 and g.689.peg.919 and (g.689.peg.4021 or g.689.peg.2091 or g.689.peg.4756 or g.689.peg.2267) and (g.689.peg.2267 or g.689.peg.4756 or g.689.peg.2091 or g.689.peg.4021) and (g.689.peg.4756 or g.689.peg.2267 or g.689.peg.4021 or g.689.peg.2091)

60. L-serine reversible transport via proton symport
   H+ [extracellular] + L-serine [extracellular] <-> H+ [cytosol] + L-serine [cytosol]
   Genes: g.689.peg.3990 or g.689.peg.2771 or g.689.peg.4255

61. sulfate transport in via proton symport
   H+ [extracellular] + sulfate [extracellular] <-> H+ [cytosol] + sulfate [cytosol]
   Genes: g.689.peg.4429

62. sucrose transport via PEP:Pyr PTS, EC 2.7.1.69
   Phosphoenolpyruvate [cytosol] + Sucrose [extracellular] -> pyruvate [cytosol] + Sucrose 6-phosphate [cytosol]
   Genes: (g.689.peg.3007 or g.689.peg.3410 or g.689.peg.4621) and g.689.peg.919 and (g.689.peg.3007 or g.689.peg.4621 or g.689.peg.3410) and g.689.peg.1464

63. sulfate transport via ABC system, EC 3.6.3.25
   ATP [cytosol] + H2O [cytosol] + sulfate [extracellular] -> ADP [cytosol] + H+ [cytosol] + phosphate [cytosol] + sulfate [cytosol]
   Genes: (g.689.peg.3805 or g.689.peg.3256) and g.689.peg.3180 and g.689.peg.3175 and g.689.peg.3397

64. taurine transport via ABC system, EC 3.6.3.36
   ATP [cytosol] + H2O [cytosol] + Taurine [extracellular] -> ADP [cytosol] + H+ [cytosol] + phosphate [cytosol] + Taurine [cytosol]
   Genes: ((g.689.peg.494 or g.689.peg.4163) and (g.689.peg.4129 or g.689.peg.4804) and g.689.peg.4045) or g.689.peg.211 or g.689.peg.4831 or g.689.peg.4309 or g.689.peg.2781 or g.689.peg.2648

65. L-threonine reversible transport via proton symport
   H+ [extracellular] + L-threonine [extracellular] <-> H+ [cytosol] + L-threonine [cytosol]

66. trehalose transport via PEP:Pyr PTS, EC 2.7.1.69
   Phosphoenolpyruvate [cytosol] + Trehalose [extracellular] -> pyruvate [cytosol] + alpha,alpha-Trehalose 6-phosphate [cytosol]
   Genes: g.689.peg.919 and g.689.peg.1218 and g.689.peg.1464 and g.689.peg.1218

67. L-tryptophan reversible transport via proton symport
   H+ [extracellular] + L-tryptophan [extracellular] <-> H+ [cytosol] + L-tryptophan [cytosol]
   Genes: g.689.peg.4011

68. thiosulfate transport via ABC system, EC 3.6.3.25
   ATP [cytosol] + H2O [cytosol] + thiosulfate(2-) [extracellular] -> ADP [cytosol] + H+ [cytosol] + phosphate [cytosol] + thiosulfate(2-) [cytosol]
   Genes: g.689.peg.3805 or g.689.peg.3256 or g.689.peg.3175

69. L-tyrosine reversible transport via proton symport
   H+ [extracellular] + L-tyrosine [extracellular] <-> H+ [cytosol] + L-tyrosine [cytosol]

70. L-valine transport via ABC system
   ATP [cytosol] + H2O [cytosol] + L-valine [extracellular] -> ADP [cytosol] + H+ [cytosol] + phosphate [cytosol] + L-valine [cytosol]
   Genes: g.689.peg.4183 or g.689.peg.662 or g.689.peg.2910 or g.689.peg.2150 or g.689.peg.4281 or g.689.peg.358 or g.689.peg.192 or g.689.peg.908 or g.689.peg.4249 or g.689.peg.2437 or g.689.peg.752 or g.689.peg.4772 or g.689.peg.2809 or g.689.peg.776 or g.689.peg.4099 or g.689.peg.2196

71. L-valine reversible transport via proton symport
   H+ [extracellular] + L-valine [extracellular] <-> H+ [cytosol] + L-valine [cytosol]
   Genes: g.689.peg.943

72. D-xylose transport via ABC system
   ATP [cytosol] + H2O [cytosol] + aldehydo-D-xylose [extracellular] -> ADP [cytosol] + H+ [cytosol] + phosphate [cytosol] + aldehydo-D-xylose [cytosol]
   Genes: g.689.peg.1272 and g.689.peg.1128 and g.689.peg.1066

73. zinc transport via ABC system, EC 3.6.3.5
   ATP [cytosol] + H2O [cytosol] + Zinc [extracellular] -> ADP [cytosol] + H+ [cytosol] + phosphate [cytosol] + Zinc [cytosol]
   Genes: Unknown and g.689.peg.3261 and (g.689.peg.4558 or g.689.peg.4194 or g.689.peg.4322)

74. Copper transport via ABC system, EC 3.6.3.4
   ATP [cytosol] + Cu2+ [extracellular] + H2O [cytosol] -> ADP [cytosol] + Cu2+ [cytosol] + H+ [cytosol] + phosphate [cytosol]
   Genes: g.689.peg.4634

75. Copper export via ATPase, EC 3.6.3, 3.6.3.4
   ATP [cytosol] + Cu2+ [cytosol] + H2O [cytosol] -> ADP [cytosol] + Cu2+ [extracellular] + H+ [cytosol] + phosphate [cytosol]
   Genes: g.689.peg.4634

76. magnesium transport via ABC system, EC 3.6.3.2
   ATP [cytosol] + H2O [cytosol] + magnesium [extracellular] -> ADP [cytosol] + H+ [cytosol] + magnesium [cytosol] + phosphate [cytosol]
   Genes: Unknown

77. magnesium transport in/out via permease (no H+)
   magnesium [cytosol] <-> magnesium [extracellular]
   Genes: g.689.peg.998 or g.689.peg.1846

Genes: g.689.peg.1078, g.689.peg.919, g.689.peg.1464, g.689.peg.4446, g.689.peg.3991, g.689.peg.4520, g.689.peg.4879, g.689.peg.3778, g.689.peg.4743, g.689.peg.3754, g.689.peg.2267, g.689.peg.4756, g.689.peg.2091, g.689.peg.4021, g.689.peg.5277, g.689.peg.5245, g.689.peg.5014, g.689.peg.396, g.689.peg.5287, g.689.peg.762, g.689.peg.4548, g.689.peg.4940, g.689.peg.4, g.689.peg.1548, Unknown, g.689.peg.1068, g.689.peg.4052, g.689.peg.4634, g.689.peg.2337, g.689.peg.998, g.689.peg.1846, g.689.peg.4255, g.689.peg.3990, g.689.peg.2771, g.689.peg.1740, g.689.peg.3454, g.689.peg.3745, g.689.peg.1794, g.689.peg.4495, g.689.peg.4521, g.689.peg.3794, g.689.peg.2230, g.689.peg.4624, g.689.peg.4486, g.689.peg.1765, g.689.peg.1320, g.689.peg.1640, g.689.peg.1057, g.689.peg.4389, g.689.peg.1831, g.689.peg.1638, g.689.peg.4257, g.689.peg.2029, g.689.peg.2141, g.689.peg.3132, g.689.peg.1962, g.689.peg.235, g.689.peg.3625, g.689.peg.3926, g.689.peg.2623, g.689.peg.5013, g.689.peg.3276, g.689.peg.2516, g.689.peg.3348, g.689.peg.2642, g.689.peg.4451, g.689.peg.2105, g.689.peg.2798, g.689.peg.4117, g.689.peg.3485, g.689.peg.931, g.689.peg.3495, g.689.peg.1037, g.689.peg.2367, g.689.peg.2200, g.689.peg.4701, g.689.peg.4582, g.689.peg.5090, g.689.peg.3297, g.689.peg.4262, g.689.peg.4363, g.689.peg.4253, g.689.peg.4992, g.689.peg.4383, g.689.peg.4174, g.689.peg.4528, g.689.peg.1476, g.689.peg.3456, g.689.peg.1705, g.689.peg.387, g.689.peg.2687, g.689.peg.2669, g.689.peg.2201, g.689.peg.2049, g.689.peg.1538, g.689.peg.3457, g.689.peg.4408, g.689.peg.4334, g.689.peg.3190, g.689.peg.3060, g.689.peg.4695, g.689.peg.4310, g.689.peg.2714, g.689.peg.3558, g.689.peg.4045, g.689.peg.4804, g.689.peg.4129, g.689.peg.4163, g.689.peg.494, g.689.peg.2910, g.689.peg.4183, g.689.peg.662, g.689.peg.2150, g.689.peg.4281, g.689.peg.358, g.689.peg.192, g.689.peg.2437, g.689.peg.908, g.689.peg.4249, g.689.peg.2809, g.689.peg.4772, g.689.peg.752, g.689.peg.2196, g.689.peg.776, g.689.peg.4099, g.689.peg.943, g.689.peg.1232, g.689.peg.2479, g.689.peg.1131, g.689.peg.2526, g.689.peg.5251, g.689.peg.2990, g.689.peg.3113, g.689.peg.4764, g.689.peg.5042, g.689.peg.4350, g.689.peg.5227, g.689.peg.5299, g.689.peg.5027, g.689.peg.4076, g.689.peg.5200, g.689.peg.5109, g.689.peg.4518, g.689.peg.4629, g.689.peg.189, g.689.peg.5298, g.689.peg.2598, g.689.peg.5165, g.689.peg.3913, g.689.peg.4327, g.689.peg.5265, g.689.peg.5145, g.689.peg.2651, g.689.peg.4410, g.689.peg.4331, g.689.peg.4938, g.689.peg.4265, g.689.peg.1134, g.689.peg.1382, g.689.peg.2755, g.689.peg.220, g.689.peg.3352, g.689.peg.1976, g.689.peg.5011, g.689.peg.887, g.689.peg.119, g.689.peg.749, g.689.peg.102, g.689.peg.4190, g.689.peg.4591, g.689.peg.4712, g.689.peg.4429, g.689.peg.3007, g.689.peg.3410, g.689.peg.4621, g.689.peg.3805, g.689.peg.3256, g.689.peg.3180, g.689.peg.3175, g.689.peg.3397, g.689.peg.211, g.689.peg.4831, g.689.peg.4309, g.689.peg.2781, g.689.peg.2648, g.689.peg.1218, g.689.peg.4011, g.689.peg.1272, g.689.peg.1128, g.689.peg.1066, g.689.peg.3261, g.689.peg.4558, g.689.peg.4194, g.689.peg.4322